Bartonella bacilliformis KC583 SEED model (ModelSEED/ProjectNotebooks): KDO2-Lipid A biosynthesis
Organism: Bartonella bacilliformis KC583
10 reactions and 9 genes.

1. (R)-3-Hydroxytetradecanoly-[acyl-carrier-protein]:UDP-N-acetyl-, EC 2.3.1.129
   UDP-N-acetylglucosamine + HMA → UDP-3-O-(beta-hydroxymyristoyl)-N-acetylglucosamine + ACP  (cytosol)
   Genes: peg.276

2. UDP-3-O-acetylglucosamine deacetylase, EC 3.5.1.-
   H2O + UDP-3-O-(beta-hydroxymyristoyl)-N-acetylglucosamine ⇌ Acetate + UDP-3-O-(beta-hydroxymyristoyl)-D-glucosamine  (cytosol)
   Genes: peg.544

3. UDP-3-O-(3-hydroxymyristoyl)glucosamine acyltransferase, EC 2.3.1.-
   UDP-3-O-(beta-hydroxymyristoyl)-D-glucosamine + HMA → H+ + UDP-2,3-bis(3-hydroxytetradecanoyl)glucosamine + ACP  (cytosol)
   Genes: peg.274

4. UDP-2,3-bis(3-hydroxytetradecanoyl)-beta-D-glucosamine:2,3-bis-(3-, EC 2.4.1.182
   UDP-2,3-bis(3-hydroxytetradecanoyl)glucosamine + Lipid X ⇌ UDP + Lipid A disaccharide  (cytosol)
   Genes: peg.278

5. ATP:2,3,2',3'-tetrakis(3-hydroxytetradecanoyl)-D-glucosaminyl-beta-, EC 2.7.1.130
   ATP + Lipid A disaccharide ⇌ ADP + Lipid IV(A)  (cytosol)
   Genes: peg.955

6. 3-deoxy-D-manno-octulosonic acid transferase, EC 2.-.-.-
   CMP-KDO + Lipid IV(A) ⇌ CMP + KDO-lipid IV(A)  (cytosol)
   Genes: peg.956

7. 3-deoxy-D-manno-octulosonic acid transferase, EC 2.-.-.-
   CMP-KDO + KDO-lipid IV(A) ⇌ CMP + kdo2-lipid iva  (cytosol)
   Genes: peg.956

8. Endotoxin Synthesis (lauroyl transferase), EC 2.3.1.-
   kdo2-lipid iva + Dodecanoyl-ACP → Lauroyl-KDO2-lipid IV(A) + ACP  (cytosol)
   Genes: peg.297

9. 2-Dehydro-3-deoxy-D-octonate-8-phosphate, EC 2.5.1.55
   H2O + Phosphoenolpyruvate + D-Arabinose5-phosphate → Phosphate + H+ + 3-Deoxy-D-manno-octulosonate8-phosphate  (cytosol)
   Genes: peg.220

10. CTP:3-deoxy-D-manno-octulosonate cytidylyltransferase, EC 2.7.7.38
   CTP + KDO → PPi + CMP-KDO  (cytosol)
   Genes: peg.24

Genes: peg.276, peg.297, peg.955, peg.220, peg.24, peg.956, peg.544, peg.278, peg.274